Path2Models BMID000000141910: Citrate cycle (TCA cycle)
Organism: Streptococcus mutans serotype c (strain NN2025)
23 reactions and 33 genes.
The model assigns no subsystems; reactions are grouped by the KEGG pathway of their KEGG reaction, so a group may be only a fragment of its pathway. Arrows are two-way because the pipeline did not curate directions.

1. oxalosuccinate carboxy-lyase (2-oxoglutarate-forming) (MNXR5404_i), EC 1.1.1.41, 1.1.1.42, 4.1.1.-
   H(+) + oxalatosuccinate(3-) <=> CO(2) + 2-oxoglutarate  (intracellular)
   Genes: SmuNN2025_1319 or MetaCyc_GH9C_1376_MONOMER

2. Isocitrate:NAD+ oxidoreductase (decarboxylating) (MNXR31728_i), EC 1.1.1.286, 1.1.1.41
   NAD(+) + isocitrate(3-) <=> NADH(2-) + CO(2) + 2-oxoglutarate  (intracellular)
   Genes: SmuNN2025_1319

3. 2-oxoglutarate:ferredoxin oxidoreductase (decarboxylating) (MNXR3972_i), EC 1.2.7.3
   2 H(+) + CO(2) + 2 reduced ferredoxin + succinyl-CoA(5-) <=> CoA + 2 oxidized ferredoxin + 2-oxoglutarate  (intracellular)
   Genes: SmuNN2025_0118 or SmuNN2025_0677

4. R00621 (MNXR59171_i), EC 1.2.4.2
   2 H(+) + 2-oxoglutarate + Thiamine diphosphate <=> CO(2) + 3-Carboxy-1-hydroxypropyl-ThPP  (intracellular)
   Genes: SmuNN2025_0118 or SmuNN2025_0677

5. R03316 (MNXR59473_i), EC 1.2.4.2
   [Dihydrolipoyllysine-residue succinyltransferase] S-succinyldihydrolipoyllysine + Thiamine diphosphate <=> 3-Carboxy-1-hydroxypropyl-ThPP + Enzyme N6-(lipoyl)lysine  (intracellular)
   Genes: SmuNN2025_0118 or SmuNN2025_0677

6. R03270 (MNXR59470_i), EC 1.2.4.1
   H(+) + [Dihydrolipoyllysine-residue acetyltransferase] S-acetyldihydrolipoyllysine + Thiamine diphosphate <=> 2-Hydroxyethyl-ThPP + Enzyme N6-(lipoyl)lysine  (intracellular)
   Genes: SmuNN2025_0115 or SmuNN2025_0116 or SmuNN2025_0678 or SmuNN2025_0679 or SmuNN2025_0117 or SmuNN2025_0118 or SmuNN2025_0677 or SmuNN2025_0680

7. pyruvate:thiamin diphosphate acetaldehydetransferase (decarboxylating) (MNXR59103_i), EC 1.2.4.1, 2.2.1.6, 4.1.1.1
   H(+) + H(+) + pyruvate + Thiamine diphosphate <=> CO(2) + 2-Hydroxyethyl-ThPP  (intracellular)
   Genes: SmuNN2025_0115 or SmuNN2025_0116 or SmuNN2025_0678 or SmuNN2025_0679 or SmuNN2025_0653 or SmuNN2025_1724 or SmuNN2025_1725 or SmuNN2025_0117 or SmuNN2025_0118 or SmuNN2025_0677 or SmuNN2025_0680 or MetaCyc_GH9C_731_MONOMER or MetaCyc_GH9C_732_MONOMER

8. ATP:oxaloacetate carboxy-lyase (transphosphorylating;phosphoenolpyruvate-forming) (MNXR4383_i), EC 4.1.1.49
   CO(2) + ADP + phosphoenolpyruvate <=> ATP + oxaloacetate  (intracellular)
   Genes: SmuNN2025_0721 or SmuNN2025_1290 or MetaCyc_GH9C_1347_MONOMER

9. acetyl-CoA:oxaloacetate C-acetyltransferase (thioester-hydrolysing) (MNXR1298_i), EC 2.3.3.1, 2.3.3.3, 4.1.3.7
   H2O + acetyl-CoA(4-) + oxaloacetate <=> H(+) + CoA + citrate  (intracellular)
   Genes: SmuNN2025_1320 or SmuNN2025_1002 or SmuNN2025_1003 or SmuNN2025_1004 or MetaCyc_GH9C_1377_MONOMER

10. citrate hydro-lyase (cis-aconitate-forming) (MNXR443_i), EC 4.2.1.3, 4.2.1.4
   H2O + cis-aconitate(3-) <=> citrate  (intracellular)
   Genes: SmuNN2025_1321 or MetaCyc_GH9C_1378_MONOMER

11. acetyl-CoA:oxaloacetate C-acetyltransferase [(pro-S)-carboxymethyl-forming, ADP-phosphorylating] (MNXR389_i), EC 2.3.3.8, 4.1.3.6
   CoA + citrate + ATP <=> acetyl-CoA(4-) + oxaloacetate + ADP + phosphate  (intracellular)
   Genes: SmuNN2025_1320 or SmuNN2025_1002 or SmuNN2025_1003 or SmuNN2025_1004

12. acetyl-CoA:enzyme N6-(dihydrolipoyl)lysine S-acetyltransferase (MNXR15075_i), EC 2.3.1.12
   dihydrolipoylprotein + acetyl-CoA(4-) <=> CoA + [Dihydrolipoyllysine-residue acetyltransferase] S-acetyldihydrolipoyllysine  (intracellular)
   Genes: SmuNN2025_0117 or SmuNN2025_0680 or SmuNN2025_0115 or SmuNN2025_0116 or SmuNN2025_0118 or SmuNN2025_0677 or SmuNN2025_0678 or SmuNN2025_0679

13. pyruvate:ferredoxin 2-oxidoreductase (CoA-acetylating) (MNXR56605_i), EC 1.2.7.-, 1.2.7.1
   H(+) + CO(2) + reduced ferredoxin + acetyl-CoA(4-) <=> CoA + oxidized ferredoxin + pyruvate  (intracellular)
   Genes: SmuNN2025_0115 or SmuNN2025_0116 or SmuNN2025_0117 or SmuNN2025_0118 or SmuNN2025_0677 or SmuNN2025_0678 or SmuNN2025_0679 or SmuNN2025_0680 or SmuNN2025_1479 or SmuNN2025_1558

14. Pyruvate:carbon-dioxide ligase (ADP-forming) (MNXR4112_i), EC 6.4.1.1
   pyruvate + ATP + bicarbonate <=> H(+) + oxaloacetate + ADP + phosphate  (intracellular)
   Genes: SmuNN2025_1000 or SmuNN2025_1006 or MetaCyc_GH9C_1057_MONOMER

15. GTP:oxaloacetate carboxy-lyase (adding GTP;phosphoenolpyruvate-forming) (MNXR55831_i), EC 4.1.1.32
   H(+) + oxaloacetate + GTP <=> CO(2) + GDP(2-) + phosphoenolpyruvate  (intracellular)
   Genes: SmuNN2025_0721 or SmuNN2025_1290 or MetaCyc_GH9C_1347_MONOMER

16. ITP:oxaloacetate carboxy-lyase (adding ITP; phosphoenolpyruvate-forming) (MNXR57656_i), EC 4.1.1.32, 4.1.1.49
   H(+) + CO(2) + phosphoenolpyruvate + IDP <=> ITP(3-) + oxaloacetate  (intracellular)
   Genes: SmuNN2025_0721 or SmuNN2025_1290

17. (S)-malate:NAD+ oxidoreductase (MNXR3464_i), EC 1.1.1.299, 1.1.1.37, 1.1.1.38
   H(+) + NADH(2-) + oxaloacetate <=> NAD(+) + (S)-malate  (intracellular)
   Genes: MetaCyc_GH9C_983_MONOMER

18. (S)-malate hydro-lyase (fumarate-forming) (MNXR2338_i), EC 4.2.1.2
   H2O + fumarate(2-) <=> (S)-malate  (intracellular)

19. enzyme N6-(dihydrolipoyl)lysine:NAD+ oxidoreductase (MNXR60456_i), EC 1.8.1.4
   H(+) + NADH(2-) + Enzyme N6-(lipoyl)lysine <=> dihydrolipoylprotein + NAD(+)  (intracellular)
   Genes: SmuNN2025_0118 or SmuNN2025_0677 or SmuNN2025_0115 or SmuNN2025_0116 or SmuNN2025_0117 or SmuNN2025_0678 or SmuNN2025_0679 or SmuNN2025_0680

20. succinyl-CoA:enzyme N6-(dihydrolipoyl)lysine S-succinyltransferase (MNXR15076_i), EC 2.3.1.61
   dihydrolipoylprotein + succinyl-CoA(5-) <=> CoA + [Dihydrolipoyllysine-residue succinyltransferase] S-succinyldihydrolipoyllysine  (intracellular)
   Genes: SmuNN2025_0118 or SmuNN2025_0677

21. Isocitrate:NADP+ oxidoreductase (MNXR35657_i), EC 1.1.1.42
   H(+) + oxalatosuccinate(3-) + NADPH <=> NADP(+) + isocitrate(3-)  (intracellular)
   Genes: SmuNN2025_1319

22. isocitrate hydro-lyase (cis-aconitate-forming) (MNXR30609_i), EC 4.2.1.3
   H2O + cis-aconitate(3-) <=> isocitrate(3-)  (intracellular)
   Genes: SmuNN2025_1321

23. Succinate:ubiquinone oxidoreductase (MNXR35686_i), EC 1.3.5.1
   succinate(2-) + Ubiquinone <=> Ubiquinol + fumarate(2-)  (intracellular)
   Genes: SmuNN2025_0152 or SmuNN2025_0691

Genes: SmuNN2025_0115, SmuNN2025_0116, SmuNN2025_0678, SmuNN2025_0679, SmuNN2025_0653, SmuNN2025_1724, SmuNN2025_1725, SmuNN2025_0117, SmuNN2025_0118, SmuNN2025_0677, SmuNN2025_0680, MetaCyc_GH9C_731_MONOMER, MetaCyc_GH9C_732_MONOMER, SmuNN2025_0721, SmuNN2025_1290, MetaCyc_GH9C_1347_MONOMER, SmuNN2025_1319, MetaCyc_GH9C_1376_MONOMER, SmuNN2025_1321, MetaCyc_GH9C_1378_MONOMER, SmuNN2025_1320, SmuNN2025_1002, SmuNN2025_1003, SmuNN2025_1004, MetaCyc_GH9C_1377_MONOMER, SmuNN2025_1479, SmuNN2025_1558, SmuNN2025_1000, SmuNN2025_1006, MetaCyc_GH9C_1057_MONOMER, SmuNN2025_0152, SmuNN2025_0691, MetaCyc_GH9C_983_MONOMER